39777.0 (lanl/friendlyNets): Phenylalanine, tyrosine and tryptophan biosynthesis
Organism: Veillonella atypica
18 reactions and 15 genes.
The model file names no subsystems; reactions are grouped by the subsystem or pathway that their identifiers have in BiGG, VMH, KEGG or MetaCyc, so a group may be only a fragment of its pathway.

reaction | equation | compartment | EC | gene rule | PMID
ATP:shikimate 3-phosphotransferase | Shikimate + ATP → 3-phosphoshikimate + ADP + H+ | cytosol | 2.7.1.71 | WP_105084261.1 or O3598_RS07765 [WP_016476419.1] | -
Phosphoenolpyruvate:3-phosphoshikimate 5-O-(1-carboxyvinyl)-transferase | Phosphoenolpyruvate + 3-phosphoshikimate ⇌ Phosphate + 5-O--1-Carboxyvinyl-3-phosphoshikimate | cytosol | 2.5.1.19 | WP_156931711.1 | -
5-O-(1-Carboxyvinyl)-3-phosphoshikimate phosphate-lyase (chorismate-forming) | 5-O--1-Carboxyvinyl-3-phosphoshikimate → Phosphate + Chorismate | cytosol | 4.2.3.5 | aroC [WP_016476421.1] | -
Chorismate pyruvate-lyase (amino-accepting) | L-Glutamine + Chorismate → Anthranilate + Pyruvate + L-Glutamate + H+ | cytosol | 4.1.3.27 | O3598_RS04950 [WP_156930935.1] and O3598_RS04945 [WP_005375507.1] | -
N-(5-Phospho-D-ribosyl)anthranilate:pyrophosphate phosphoribosyl-transferase | Anthranilate + PRPP → PPi + H+ + N-5-phosphoribosyl-anthranilate | cytosol | 2.4.2.18 | trpD [WP_156930936.1] | -
N-(5-Phospho-beta-D-ribosyl)anthranilate ketol-isomerase | N-5-phosphoribosyl-anthranilate ⇌ 1-(2-carboxyphenylamino)-1-deoxyribulose 5-phosphate | cytosol | 5.3.1.24 | WP_156930937.1 | -
1-(2-Carboxyphenylamino)-1-deoxy-D-ribulose-5-phosphate carboxy-lyase(cyclizing) | H+ + 1-(2-carboxyphenylamino)-1-deoxyribulose 5-phosphate → H2O + CO2 + Indoleglycerol phosphate | cytosol | 4.1.1.48 | WP_156930937.1 | -
(1S,2R)-1-C-(indol-3-yl)glycerol 3-phosphate D-glyceraldehyde-3-phosphate-lyase | Indoleglycerol phosphate ⇌ Glyceraldehyde3-phosphate + indol | cytosol | 4.1.2.8, 4.2.1.20 | trpB [WP_009661830.1] and WP_156930938.1 | -
L-serine hydro-lyase (adding indole; L-tryptophan-forming) | L-Serine + indol → L-Tryptophan + H2O | cytosol | 4.2.1.122, 4.2.1.20 | trpB [WP_009661830.1] and WP_156930938.1 | -
Chorismate pyruvatemutase | Chorismate → Prephenate | cytosol | 5.4.99.5 | WP_105084261.1 or WP_016476420.1 or WP_016476420.1 | -
Prephenate:NAD+ oxidoreductase(decarboxylating) | Prephenate + NAD → p-hydroxyphenylpyruvate + NADH + CO2 | cytosol | 1.3.1.12 | WP_156931652.1 or WP_156931711.1 | -
Prephenate:NADP+ oxidoreductase(decarboxylating) | NADP + Prephenate → NADPH + CO2 + p-hydroxyphenylpyruvate | cytosol | 1.3.1.13 | WP_156931652.1 | -
prephenate hydro-lyase (decarboxylating; phenylpyruvate-forming) | H+ + Prephenate → Phenylpyruvate + H2O + CO2 | cytosol | 4.2.1.51, 4.2.1.91 | WP_105084261.1 or WP_016476420.1 or WP_016476420.1 | -
chorismate pyruvate-lyase (amino-accepting; anthranilate-forming) | NH3 + Chorismate → H2O + Pyruvate + H+ + Anthranilate | cytosol | 4.1.3.27 | O3598_RS04950 [WP_156930935.1] and O3598_RS04945 [WP_005375507.1] | -
Shikimate:NADP+ 3-oxidoreductase | NADP + Shikimate ⇌ 3-Dehydroshikimate + NADPH + H+ | cytosol | 1.1.1.25, 1.1.1.282 | O3598_RS07765 [WP_016476419.1] | -
Phosphoenolpyruvate:D-erythrose-4-phosphate C-(1-carboxyvinyl)transferase (phosphate hydrolysing, 2-carboxy-2-oxoethyl-forming) | H2O + Phosphoenolpyruvate + D-Erythrose4-phosphate → Phosphate + DAHP | cytosol | 2.5.1.54, 4.1.2.15 | aroF [WP_016476424.1] | -
2-Dehydro-3-deoxy-D-arabino-heptonate 7-phosphate phosphate-lyase (cyclyzing) | DAHP → 5-Dehydroquinate + Phosphate | cytosol | 4.2.3.4 | aroB [WP_156931710.1] | -
3-Dehydroquinate hydro-lyase | 5-Dehydroquinate → H2O + 3-Dehydroshikimate | cytosol | 4.2.1.10 | aroD [WP_156931713.1] | -

Genes: trpB, WP_156930938.1, WP_105084261.1, O3598_RS07765, WP_156931652.1, WP_156931711.1, aroB, O3598_RS04950, O3598_RS04945, WP_016476420.1, aroC, WP_156930937.1, trpD, aroD, aroF